# Ribosome - Chlamydia trachomatis G/SotonG1
KEGG pathway ctrg03010
Organism: Chlamydia trachomatis G/SotonG1 (Prokaryotes > Bacteria > Chlamydiota > Chlamydia)
Derived from the reference map by orthology, which does not show that the pathway is active here.
Class: Genetic Information Processing > Translation

Genes:
* SOTONG1_00787: 16S ribosomal RNA [K01977]
* SOTONG1_00800: 16S ribosomal RNA [K01977]
* SOTONG1_00788: 23S ribosomal RNA [K01980]
* SOTONG1_00801: 23S ribosomal RNA [K01980]
* SOTONG1_00789: 5S ribosomal RNA [K01985]
* SOTONG1_00802: 5S ribosomal RNA [K01985]
* SOTONG1_00099: 30S ribosomal protein S1 [K02945]
* SOTONG1_00723: 30S ribosomal protein S2 [K02967]
* SOTONG1_00554: 30S ribosomal protein S3 [K02982]
* SOTONG1_00662: 30S ribosomal protein S4 [K02986]
* SOTONG1_00544: 30S ribosomal protein S5 [K02988]
* SOTONG1_00855: 30S ribosomal protein S6 [K02990]
* SOTONG1_00463: 30S ribosomal protein S7 [K02992]
* SOTONG1_00547: 30S ribosomal protein S8 [K02994]
* SOTONG1_00127: 30S ribosomal protein S9 [K02996]
* SOTONG1_00461: 30S ribosomal protein S10 [K02946]
* SOTONG1_00540: 30S ribosomal protein S11 [K02948]
* SOTONG1_00464: 30S ribosomal protein S12 [K02950]
* SOTONG1_00541: 30S ribosomal protein S13 [K02952]
* SOTONG1_00840: 30S ribosomal protein S14 [K02954]
* SOTONG1_00901: 30S ribosomal protein S15 [K02956]
* SOTONG1_00028: 30S ribosomal protein S16 [K02959]
* SOTONG1_00551: 30S ribosomal protein S17 [K02961]
* SOTONG1_00856: 30S ribosomal protein S18 [K02963]
* SOTONG1_00556: 30S ribosomal protein S19 [K02965]
* SOTONG1_00653: 30S ribosomal protein S20 [K02968]
* SOTONG1_00359: 30S ribosomal protein S21 [K02970]
* SOTONG1_00327: 50S ribosomal protein L1 [K02863]
* SOTONG1_00557: 50S ribosomal protein L2 [K02886]
* SOTONG1_00560: 50S ribosomal protein L3 [K02906]
* SOTONG1_00559: 50S ribosomal protein L4 [K02926]
* SOTONG1_00548: 50S ribosomal protein L5 [K02931]
* SOTONG1_00546: 50S ribosomal protein L6 [K02933]
* SOTONG1_00857: 50S ribosomal protein L9 [K02939]
* SOTONG1_00326: 50S ribosomal protein L10 [K02864]
* SOTONG1_00328: 50S ribosomal protein L11 [K02867]
* SOTONG1_00325: 50S ribosomal protein L7/L12 [K02935]
* SOTONG1_00126: 50S ribosomal protein L13 [K02871]
* SOTONG1_00550: 50S ribosomal protein L14 [K02874]
* SOTONG1_00543: 50S ribosomal protein L15 [K02876]
* SOTONG1_00553: 50S ribosomal protein L16 [K02878]
* SOTONG1_00538: 50S ribosomal protein L17 [K02879]
* SOTONG1_00545: 50S ribosomal protein L18 [K02881]
* SOTONG1_00030: 50S ribosomal protein L19 [K02884]
* SOTONG1_00892: 50S ribosomal protein L20 [K02887]
* SOTONG1_00441: 50S ribosomal protein L21 [K02888]
* SOTONG1_00555: 50S ribosomal protein L22 [K02890]
* SOTONG1_00558: 50S ribosomal protein L23 [K02892]
* SOTONG1_00549: 50S ribosomal protein L24 [K02895]
* SOTONG1_00853: 50S ribosomal protein L25/general stress protein Ctc [K02897]
* SOTONG1_00440: 50S ribosomal protein L27 [K02899]
* SOTONG1_00087: 50S ribosomal protein L28 [K02902]
* SOTONG1_00552: 50S ribosomal protein L29 [K02904]
* SOTONG1_00024: 50S ribosomal protein L31 type
* SOTONG1_00865: 50S ribosomal protein L32 [K02911]
* SOTONG1_00153: 50S ribosomal protein L33 [K02913]
* SOTONG1_00891: 50S ribosomal protein L35 [K02916]
* SOTONG1_00839: 50S ribosomal protein L36 [K02919]
